Methane metabolism in Listeria monocytogenes serotype 1/2a (strain 10403S)
Subsystem of Path2Models BMID000000142411, a genome-scale metabolic model of Listeria monocytogenes serotype 1/2a (strain 10403S). It holds 21 reactions and 39 genes.
The model assigns no subsystems; reactions are grouped by the KEGG pathway of their KEGG reaction, so a group may be only a fragment of its pathway. Arrows are two-way because the pipeline did not curate directions.

1. D-fructose-1,6-bisphosphate D-glyceraldehyde-3-phosphate-lyase (glycerone-phosphate-forming), EC 4.1.2.13
   D-fructofuranose 1,6-bisphosphate(4-) <-> D-glyceraldehyde 3-phosphate + glycerone phosphate  (intracellular)
   Genes: LMRG_00050 or LMRG_01691 or LMRG_02806 or LMRG_02807
   KEGG R01068, R01070

2. ATP:glycerone phosphotransferase, EC 2.7.1.29
   H(+) + ADP + glycerone phosphate <-> ATP + glycerone  (intracellular)
   Genes: LMRG_00038 or LMRG_00039 or LMRG_02001 or LMRG_02002
   KEGG R01011

3. ATP:D-fructose-6-phosphate 1-phosphotransferase, EC 2.7.1.11
   H(+) + D-fructofuranose 1,6-bisphosphate(4-) + ADP <-> ATP + beta-D-fructofuranose 6-phosphate(2-)  (intracellular)
   Genes: LMRG_01396 or LMRG_02253
   KEGG R00756, R04779

4. D-Fructose-1,6-bisphosphate 1-phosphohydrolase, EC 3.1.3.11
   H2O + D-fructofuranose 1,6-bisphosphate(4-) <-> beta-D-fructofuranose 6-phosphate(2-) + phosphate  (intracellular)
   Genes: LMRG_02253 or LMRG_01396
   KEGG R00762, R04780

5. 3-Phosphoserine:2-oxoglutarate aminotransferase, EC 2.6.1.52
   2-oxoglutarate + O-phospho-L-serine <-> 3-phospho-hydroxypyruvate + L-glutamate  (intracellular)
   Genes: LMRG_01873
   KEGG R04173

6. 3-Phospho-D-glycerate:NAD+ 2-oxidoreductase, EC 1.1.1.95
   H(+) + NADH(2-) + 3-phospho-hydroxypyruvate <-> 3-phospho-D-glycerate + NAD(+)  (intracellular)
   Genes: LMRG_02985
   KEGG R01513

7. 2-Phospho-D-glycerate 2,3-phosphomutase, EC 5.4.2.1, 5.4.2.4
   3-phospho-D-glycerate <-> 2-phospho-D-glycerate  (intracellular)
   Genes: LMRG_00198 or LMRG_00238 or LMRG_00239 or LMRG_00690 or LMRG_01627 or LMRG_01792 or LMRG_02007 or LMRG_02608
   KEGG R01518

8. 2-phospho-D-glycerate hydro-lyase (phosphoenolpyruvate-forming), EC 4.2.1.11
   H2O + phosphoenolpyruvate <-> 2-phospho-D-glycerate  (intracellular)
   Genes: LMRG_01793
   KEGG R00658

9. Formate:NAD+ oxidoreductase, EC 1.2.1.2
   formate + NAD(+) <-> NADH(2-) + CO(2)  (intracellular)
   Genes: LMRG_02681
   KEGG R00519

10. pyruvate:ferredoxin 2-oxidoreductase (CoA-acetylating), EC 1.2.7.-, 1.2.7.1
   H(+) + CO(2) + reduced ferredoxin + acetyl-CoA(4-) <-> CoA + oxidized ferredoxin + pyruvate  (intracellular)
   Genes: LMRG_00514 or LMRG_00515 or LMRG_00516 or LMRG_00517 or LMRG_00821 or LMRG_00858 or LMRG_01064 or LMRG_02252
   KEGG R01196

11. ATP:pyruvate,water phosphotransferase, EC 2.7.9.2
   H2O + pyruvate + ATP <-> 2 H(+) + AMP + phosphoenolpyruvate + phosphate  (intracellular)
   Genes: LMRG_00103 or LMRG_01397
   KEGG R00199

12. formate:NADP+ oxidoreductase, EC 1.2.1.2, 1.2.1.43
   formate + NADP(+) <-> CO(2) + NADPH  (intracellular)
   Genes: LMRG_02681
   KEGG R00134

13. methanol:NAD+ oxidoreductase, EC 1.1.1.244
   H(+) + NADH(2-) + formaldehyde <-> methanol + NAD(+)  (intracellular)
   Genes: LMRG_01912
   KEGG R00605

14. Methanol:oxygen oxidereductase, EC 1.1.3.13
   hydrogen peroxide + formaldehyde <-> methanol + dioxygen  (intracellular)
   Genes: LMRG_01912
   KEGG R00608

15. methanol:ferricytochrome-c oxidoreductase, EC 1.1.2.7
   2 H(+) + 2 ferrocytochrome c + formaldehyde <-> methanol + 2 ferricytochrome c  (intracellular)
   Genes: LMRG_01912
   KEGG R01146

16. acetyl-CoA:phosphate acetyltransferase, EC 2.3.1.8
   CoA + acetyl phosphate(2-) <-> acetyl-CoA(4-) + phosphate  (intracellular)
   Genes: LMRG_01256
   KEGG R00230

17. Acetate:CoA ligase (AMP-forming), EC 6.2.1.1
   diphosphate(3-) + AMP + acetyl-CoA(4-) <-> CoA + acetate + ATP  (intracellular)
   Genes: LMRG_01976
   KEGG R00235

18. ATP:acetate phosphotransferase, EC 2.7.2.1, 2.7.2.15
   acetyl phosphate(2-) + ADP <-> acetate + ATP  (intracellular)
   Genes: LMRG_00611 or LMRG_01386
   KEGG R00315

19. 5,10-Methylenetetrahydrofolate:glycine hydroxymethyltransferase, EC 2.1.2.1
   (6R)-5,10-methylenetetrahydrofolate + H2O + glycine <-> L-serine + (6S)-5,6,7,8-tetrahydrofolate  (intracellular)
   Genes: LMRG_01708 or LMRG_00798
   KEGG R00945

20. 5,10-methylenetetrahydromethanopterin:glycine hydroxymethyltransferase, EC 2.1.2.-, 2.1.2.1
   H2O + glycine + 5,10-methylenetetrahydromethanopterin(3-) <-> L-serine + 5,6,7,8-tetrahydromethanopterin(3-)  (intracellular)
   Genes: LMRG_01708
   KEGG R09099

21. L-Serine:glyoxylate aminotransferase, EC 2.6.1.45
   L-serine + glyoxylate <-> glycine + 3-hydroxypyruvate  (intracellular)
   Genes: LMRG_01708
   KEGG R00588

Genes: LMRG_00050, LMRG_01691, LMRG_02806, LMRG_02807, LMRG_01793, LMRG_00198, LMRG_00238, LMRG_00239, LMRG_00690, LMRG_01627, LMRG_01792, LMRG_02007, LMRG_02608, LMRG_01396, LMRG_02253, LMRG_01976, LMRG_02985, LMRG_01873, LMRG_01708, LMRG_00798, LMRG_01256, LMRG_00611, LMRG_01386, LMRG_00038, LMRG_00039, LMRG_02001, LMRG_02002, LMRG_00103, LMRG_01397, LMRG_02681, LMRG_01912, LMRG_00514, LMRG_00515, LMRG_00516, LMRG_00517, LMRG_00821, LMRG_00858, LMRG_01064, LMRG_02252